L-tyrosine degradation II in an organism or community that the file does not name
Subsystem of DF (cumbof/muODE), a genome-scale metabolic model of an organism or community that the file does not name. It holds 12 reactions and 3 genes.

1. methionine aminotransferase (rxn11208_c0), EC 2.6.1.1, 2.6.1.57, 2.6.1.5, 2.6.1.27
   L-Tyrosine + 4-methylthio 2-oxobutyrate <-> L-Methionine + p-hydroxyphenylpyruvate  (cytosol)
   Genes: CP102279_1_104 or CP102279_1_2162 or CP102279_1_232

2. 2-keto-4-methylthiobutyrate transamination (rxn05108_c0), EC 2.6.1.1, 2.6.1.57, 2.6.1.27
   L-Glutamate + 4-methylthio 2-oxobutyrate <-> 2-Oxoglutarate + L-Methionine  (cytosol)
   Genes: CP102279_1_104 or CP102279_1_2162 or CP102279_1_232
   KEGG R07396; MetaNetX MNXR95923

3. L-Aspartate:2-oxoglutarate aminotransferase (rxn00260_c0), EC 2.6.1.1, 2.6.1.57, 2.6.1.27
   2-Oxoglutarate + L-Aspartate <-> L-Glutamate + Oxaloacetate  (cytosol)
   Genes: CP102279_1_104 or CP102279_1_2162 or CP102279_1_232
   KEGG R00355; MetaNetX MNXR96079

4. L-Tryptophan:2-oxoglutarate aminotransferase (rxn00483_c0), EC 2.6.1.1, 2.6.1.57, 2.6.1.27
   2-Oxoglutarate + L-Tryptophan <-> L-Glutamate + Indolepyruvate  (cytosol)
   Genes: CP102279_1_104 or CP102279_1_2162 or CP102279_1_232
   KEGG R00684; MetaNetX MNXR104947

5. L-Phenylalanine:2-oxoglutarate aminotransferase (rxn00493_c0), EC 2.6.1.1, 2.6.1.57, 2.6.1.27
   2-Oxoglutarate + L-Phenylalanine <-> L-Glutamate + Phenylpyruvate  (cytosol)
   Genes: CP102279_1_104 or CP102279_1_2162 or CP102279_1_232
   MetaNetX MNXR102631

6. L-Tyrosine:2-oxoglutarate aminotransferase (rxn00527_c0), EC 2.6.1.1, 2.6.1.57, 2.6.1.27
   2-Oxoglutarate + L-Tyrosine <-> L-Glutamate + p-hydroxyphenylpyruvate  (cytosol)
   Genes: CP102279_1_104 or CP102279_1_2162 or CP102279_1_232
   KEGG R00734; MetaNetX MNXR105000

7. L-Cysteine:2-oxoglutarate aminotransferase (rxn00647_c0), EC 2.6.1.1, 2.6.1.57, 2.6.1.27
   2-Oxoglutarate + L-Cysteine <-> L-Glutamate + Mercaptopyruvate  (cytosol)
   Genes: CP102279_1_104 or CP102279_1_2162 or CP102279_1_232
   KEGG R00895, R00896; MetaNetX MNXR96990

8. L-Cysteate:2-oxoglutarate aminotransferase (rxn01757_c0), EC 2.6.1.1, 2.6.1.57, 2.6.1.27
   2-Oxoglutarate + L-Cysteate <-> L-Glutamate + 3-Sulfopyruvate  (cytosol)
   Genes: CP102279_1_104 or CP102279_1_2162 or CP102279_1_232
   KEGG R02433; MetaNetX MNXR95161

9. 3-Sulfino-L-alanine:2-oxoglutarate aminotransferase (rxn01906_c0), EC 2.6.1.1, 2.6.1.57, 2.6.1.27
   2-Oxoglutarate + 3-Sulfinoalanine <-> L-Glutamate + 3-Sulfinopyruvate  (cytosol)
   Genes: CP102279_1_104 or CP102279_1_2162 or CP102279_1_232
   KEGG R02619; MetaNetX MNXR107620

10. 5-Hydroxy-L-tryptophan:2-oxoglutarate aminotransferase (rxn01947_c0), EC 2.6.1.1, 2.6.1.57, 2.6.1.27
   2-Oxoglutarate + 5-Hydroxy-L-tryptophan <-> L-Glutamate + 5-Hydroxyindolepyruvate  (cytosol)
   Genes: CP102279_1_104 or CP102279_1_2162 or CP102279_1_232
   MetaNetX MNXR107675

11. L-erythro-4-Hydroxyglutamate:2-oxoglutarate aminotransferase (rxn15507_c0), EC 2.6.1.1, 2.6.1.57, 2.6.1.27
   2-Oxoglutarate + (2S,4R)-2-amino-4-hydroxypentanedioate <-> L-Glutamate + (2R)-2-hydroxy-4-oxopentanedioate  (cytosol)
   Genes: CP102279_1_104 or CP102279_1_2162 or CP102279_1_232

12. L-arogenate:2-oxoglutarate aminotransferase (rxn01270_c0), EC 2.6.1.1, 2.6.1.57, 2.6.1.27
   Oxaloacetate + Pretyrosine <-> L-Aspartate + Prephenate  (cytosol)
   Genes: CP102279_1_104 or CP102279_1_2162 or CP102279_1_232
   KEGG R01731; MetaNetX MNXR107146